# Metabolic pathways - Pantoea ananatis LMG 5342 (part 5 of 10)
KEGG pathway plf01100
Organism: Pantoea ananatis LMG 5342 (Prokaryotes > Bacteria > Enterobacteria > Pantoea)
The steps and any description are KEGG's general ones. This genome's genes are matched to them by orthology.

Lipoic acid biosynthesis, plants and bacteria, octanoyl-ACP => dihydrolipoyl-E2/H (module M00881, complete in this genome)
Step 4: [Glycine cleavage system H]-N6-octanoyl-L-lysine <=> Dihydrolipoylprotein. [Glycine cleavage system H]-N6-octanoyl-L-lysine + [Fe-S] cluster scaffold protein carrying a [4Fe-4S]2+ cluster + 2 S-Adenosyl-L-methionine + 2 Reduced [2Fe-2S] ferredoxin + 8 H+ <=> Dihydrolipoylprotein + [Fe-S] cluster scaffold protein + 2 Hydrogen sulfide + 4 Fe2+ + 2 L-Methionine + 2 5'-Deoxyadenosine + 2 Oxidized [2Fe-2S] ferredoxin (R12424, EC 2.8.1.8). Catalysed by lipoyl synthase: lipA.

Guanine ribonucleotide degradation, GMP => Urate (module M00959, complete in this genome)
Step 1: GMP <=> Guanosine. GMP + H2O <=> Guanosine + Orthophosphate (R01227, EC 3.1.3.5, 3.1.3.-). Catalysed by 5'-nucleotidase: nagD; 5'/3'-nucleotidase: surE; 5'-nucleotidase / UDP-sugar diphosphatase: ushA; GMP/IMP 5'-nucleotidase: yrfG.
Step 2: Guanosine <=> Guanine. Guanosine + Orthophosphate <=> Guanine + alpha-D-Ribose 1-phosphate (R02147, EC 2.4.2.1). Catalysed by purine-nucleoside phosphorylase: deoD; purine-nucleoside/S-methyl-5'-thioadenosine phosphorylase / adenosine deaminase: PANA5342_0606, yfiH; purine/pyrimidine-nucleoside phosphorylase: yaiE.
Step 3: Guanine <=> Xanthine. Guanine + H2O <=> Xanthine + Ammonia (R01676, EC 3.5.4.3). Catalysed by guanine deaminase: guaD (PANA5342_2214).
Step 4: Xanthine <=> Urate. Reaction R02103 (yagR, yagS, xdhA, xdhB, yagT), as in step 7 of module M00958.

Aerobactin biosynthesis, lysine => aerobactin (module M00918, complete in this genome)
Step 1: L-Lysine <=> N6-Hydroxy-L-lysine. L-Lysine + Oxygen + NADPH + H+ <=> N6-Hydroxy-L-lysine + NADP+ + H2O (R00448, EC 1.14.13.59). Catalysed by lysine N6-hydroxylase: iucD (PANA5342_4061).
Step 2: N6-Hydroxy-L-lysine <=> N6-Acetyl-N6-hydroxy-L-lysine. Acetyl-CoA + N6-Hydroxy-L-lysine <=> CoA + N6-Acetyl-N6-hydroxy-L-lysine (R03168, EC 2.3.1.102). Catalysed by acetyl CoA:N6-hydroxylysine acetyl transferase: iucB (PANA5342_4063).
Step 3: N6-Acetyl-N6-hydroxy-L-lysine + Citrate <=> N2-Citryl-N6-acetyl-N6-hydroxy-L-lysine. Citrate + N6-Acetyl-N6-hydroxy-L-lysine + ATP <=> N2-Citryl-N6-acetyl-N6-hydroxy-L-lysine + AMP + Diphosphate (R10090, EC 6.3.2.38). Catalysed by N2-citryl-N6-acetyl-N6-hydroxylysine synthase: iucA (PANA5342_4064).
Step 4: N2-Citryl-N6-acetyl-N6-hydroxy-L-lysine <=> Aerobactin. N2-Citryl-N6-acetyl-N6-hydroxy-L-lysine + N6-Acetyl-N6-hydroxy-L-lysine + ATP <=> Aerobactin + AMP + Diphosphate (R10091, EC 6.3.2.39). Catalysed by aerobactin synthase: iucC (PANA5342_4062).

Thiamine salvage pathway, HMP/HET => TMP (module M00899, complete in this genome)
Step 1: 5-(2-Hydroxyethyl)-4-methylthiazole <=> 4-Methyl-5-(2-phosphooxyethyl)thiazole. ATP + 5-(2-Hydroxyethyl)-4-methylthiazole <=> ADP + 4-Methyl-5-(2-phosphooxyethyl)thiazole (R04448, EC 2.7.1.50). Catalysed by hydroxyethylthiazole kinase: thiM (PANA5342_1557).
Step 2: New starting compound: 4-Amino-5-hydroxymethyl-2-methylpyrimidine <=> 4-Amino-2-methyl-5-(phosphooxymethyl)pyrimidine. ATP + 4-Amino-5-hydroxymethyl-2-methylpyrimidine <=> ADP + 4-Amino-2-methyl-5-(phosphooxymethyl)pyrimidine (R03471, EC 2.7.1.49). Catalysed by hydroxymethylpyrimidine/phosphomethylpyrimidine kinase: thiD (PANA5342_1558).
Step 3: 4-Amino-2-methyl-5-(phosphooxymethyl)pyrimidine <=> 4-Amino-5-hydroxymethyl-2-methylpyrimidine diphosphate. ATP + 4-Amino-2-methyl-5-(phosphooxymethyl)pyrimidine <=> ADP + 4-Amino-5-hydroxymethyl-2-methylpyrimidine diphosphate (R04509, EC 2.7.4.7). Catalysed by hydroxymethylpyrimidine/phosphomethylpyrimidine kinase: thiD.
Step 4: 4-Amino-5-hydroxymethyl-2-methylpyrimidine diphosphate + 4-Methyl-5-(2-phosphooxyethyl)thiazole <=> Thiamin monophosphate. 4-Amino-5-hydroxymethyl-2-methylpyrimidine diphosphate + 4-Methyl-5-(2-phosphooxyethyl)thiazole <=> Diphosphate + Thiamin monophosphate (R03223, EC 2.5.1.3). Catalysed by thiamine-phosphate pyrophosphorylase: thiE (PANA5342_4207).

dTDP-D-Fuc4NAc biosynthesis, Glc-1P => dTDP-D-Fuc4NAc (module M01025, complete in this genome)
Step 1: D-Glucose 1-phosphate <=> dTDP-glucose. dTTP + D-Glucose 1-phosphate <=> Diphosphate + dTDP-glucose (R02328, EC 2.7.7.24). Catalysed by glucose-1-phosphate thymidylyltransferase: rmlA (PANA5342_1596).
Step 2: dTDP-glucose <=> dTDP-4-oxo-6-deoxy-D-glucose. dTDP-glucose <=> dTDP-4-oxo-6-deoxy-D-glucose + H2O (R06513, EC 4.2.1.46). Catalysed by dTDP-glucose 4,6-dehydratase: rmlB (PANA5342_1594).
Step 3: dTDP-4-oxo-6-deoxy-D-glucose <=> dTDP-4-amino-4,6-dideoxy-D-galactose. dTDP-4-amino-4,6-dideoxy-D-galactose + 2-Oxoglutarate <=> dTDP-4-oxo-6-deoxy-D-glucose + L-Glutamate (R04438, EC 2.6.1.59). Catalysed by dTDP-4-amino-4,6-dideoxygalactose transaminase: wecE (PANA5342_4273).
Step 4: dTDP-4-amino-4,6-dideoxy-D-galactose <=> dTDP-4-acetamido-4,6-dideoxy-alpha-D-galactose. Acetyl-CoA + dTDP-4-amino-4,6-dideoxy-D-galactose <=> CoA + dTDP-4-acetamido-4,6-dideoxy-alpha-D-galactose (R10142, EC 2.3.1.210). Catalysed by dTDP-4-amino-4,6-dideoxy-D-galactose acyltransferase: wecD (PANA5342_4274).

Zeaxanthin biosynthesis, lycopene => beta-carotene => zeaxanthin (module M01045, complete in this genome)
Step 1: Lycopene <=> gamma-Carotene (R05341, EC 5.5.1.19). Catalysed by lycopene beta-cyclase: crtY (PANA5342_p10301).
Step 2: gamma-Carotene <=> beta-Carotene (R03824, EC 5.5.1.19). Catalysed by lycopene beta-cyclase: crtY.
Step 3: beta-Carotene => beta-Cryptoxanthin. beta-Carotene + 2 Reduced ferredoxin + H+ + Oxygen <=> beta-Cryptoxanthin + 2 Oxidized ferredoxin + H2O (R07558, EC 1.14.15.24). Catalysed by beta-carotene 3-hydroxylase: crtZ (PANA5342_p10304).
Step 4: beta-Cryptoxanthin => Zeaxanthin. beta-Cryptoxanthin + 2 Reduced ferredoxin + H+ + Oxygen <=> Zeaxanthin + 2 Oxidized ferredoxin + H2O (R07559, EC 1.14.15.24). Catalysed by beta-carotene 3-hydroxylase: crtZ.

Serine biosynthesis, glycerate-3P => serine (module M00020, complete in this genome)
Step 1: 3-Phospho-D-glycerate <=> 3-Phosphonooxypyruvate. 3-Phospho-D-glycerate + NAD+ <=> 3-Phosphonooxypyruvate + NADH + H+ (R01513, EC 1.1.1.95). Catalysed by D-3-phosphoglycerate dehydrogenase / 2-oxoglutarate reductase: serA (PANA5342_0882), PANA5342_1075, PANA5342_1093, PANA5342_2617.
Step 2: 3-Phosphonooxypyruvate <=> O-Phospho-L-serine. O-Phospho-L-serine + 2-Oxoglutarate <=> 3-Phosphonooxypyruvate + L-Glutamate (R04173, EC 2.6.1.52). Catalysed by phosphoserine aminotransferase: serC.
Step 3: O-Phospho-L-serine <=> L-Serine. O-Phospho-L-serine + H2O <=> L-Serine + Orthophosphate (R00582, EC 3.1.3.3). Catalysed by phosphoserine phosphatase: serB (PANA5342_3698).

Phenylalanine biosynthesis, chorismate => phenylpyruvate => phenylalanine (module M00024, complete in this genome)
Step 1: Chorismate <=> Prephenate (R01715, EC 5.4.99.5). Catalysed by chorismate mutase: aroQ (PANA5342_p10129); chorismate mutase / prephenate dehydratase: pheA (PANA5342_1020); chorismate mutase / prephenate dehydrogenase: tyrA (PANA5342_1019).
Step 2: Prephenate <=> Phenylpyruvate. Prephenate <=> Phenylpyruvate + H2O + CO2 (R01373, EC 4.2.1.51, 4.2.1.91). Catalysed by cyclohexadienyl dehydratase: pheC (PANA5342_0693); chorismate mutase / prephenate dehydratase: pheA.
Step 3: Phenylpyruvate <=> L-Phenylalanine. L-Phenylalanine + 2-Oxoglutarate <=> Phenylpyruvate + L-Glutamate (R00694, EC 2.6.1.1, 2.6.1.57, 2.6.1.9). Catalysed by aspartate aminotransferase: PANA5342_2588; aspartate aminotransferase: aspC (PANA5342_2909); histidinol-phosphate aminotransferase: hisC; aromatic-amino-acid transaminase: tyrB (PANA5342_4154).

Tyrosine biosynthesis, chorismate => HPP => tyrosine (module M00025, complete in this genome)
Step 1: Chorismate <=> Prephenate. Reaction R01715 (aroQ, pheA, tyrA), as in step 1 of module M00024.
Step 2: Prephenate <=> 3-(4-Hydroxyphenyl)pyruvate. Prephenate + NAD+ <=> 3-(4-Hydroxyphenyl)pyruvate + CO2 + NADH + H+ (R01728, EC 1.3.1.12). Catalysed by chorismate mutase / prephenate dehydrogenase: tyrA.
Step 3: 3-(4-Hydroxyphenyl)pyruvate <=> L-Tyrosine. L-Tyrosine + 2-Oxoglutarate <=> 3-(4-Hydroxyphenyl)pyruvate + L-Glutamate (R00734, EC 2.6.1.1, 2.6.1.57, 2.6.1.9). Catalysed by aspartate aminotransferase: PANA5342_2588; aspartate aminotransferase: aspC; histidinol-phosphate aminotransferase: hisC; aromatic-amino-acid transaminase: tyrB.

C10-C20 isoprenoid biosynthesis, bacteria (module M00364, complete in this genome)
Step 1: Dimethylallyl diphosphate + Isopentenyl diphosphate <=> Geranyl diphosphate. Dimethylallyl diphosphate + Isopentenyl diphosphate <=> Diphosphate + Geranyl diphosphate (R01658, EC 2.5.1.1). Catalysed by farnesyl diphosphate synthase: ispA (PANA5342_3324); geranylgeranyl diphosphate synthase, type II: crtE (PANA5342_p10299).
Step 2: Geranyl diphosphate + Isopentenyl diphosphate <=> trans,trans-Farnesyl diphosphate. Geranyl diphosphate + Isopentenyl diphosphate <=> Diphosphate + trans,trans-Farnesyl diphosphate (R02003, EC 2.5.1.10). Catalysed by farnesyl diphosphate synthase: ispA; geranylgeranyl diphosphate synthase, type II: crtE.
Step 3: trans,trans-Farnesyl diphosphate + Isopentenyl diphosphate <=> Geranylgeranyl diphosphate. trans,trans-Farnesyl diphosphate + Isopentenyl diphosphate <=> Diphosphate + Geranylgeranyl diphosphate (R02061, EC 2.5.1.29). Catalysed by geranylgeranyl diphosphate synthase, type II: crtE.

Proline biosynthesis, glutamate => proline (module M00015, complete in this genome)
Step 1: L-Glutamate <=> L-Glutamyl 5-phosphate. ATP + L-Glutamate <=> ADP + L-Glutamyl 5-phosphate (R00239, EC 2.7.2.11). Catalysed by glutamate 5-kinase: proB (PANA5342_3415).
Step 2: L-Glutamyl 5-phosphate <=> L-Glutamate 5-semialdehyde. L-Glutamate 5-semialdehyde + Orthophosphate + NADP+ <=> L-Glutamyl 5-phosphate + NADPH + H+ (R03313, EC 1.2.1.41). Catalysed by glutamate-5-semialdehyde dehydrogenase: proA (PANA5342_3414).
Step 3: L-Glutamate 5-semialdehyde <=> (S)-1-Pyrroline-5-carboxylate. L-Glutamate 5-semialdehyde <=> (S)-1-Pyrroline-5-carboxylate + H2O (R03314). Non-enzymatic.
Step 4: (S)-1-Pyrroline-5-carboxylate <=> L-Proline. L-Proline + NADP+ <=> (S)-1-Pyrroline-5-carboxylate + NADPH + H+ (R01251, EC 1.5.1.2). Catalysed by pyrroline-5-carboxylate reductase: proC (PANA5342_3362).

Betaine biosynthesis, choline => betaine (module M00555, complete in this genome)
Step 1: Choline <=> Betaine aldehyde. Choline + Acceptor <=> Betaine aldehyde + Reduced acceptor (R01025, EC 1.1.99.1). Catalysed by choline dehydrogenase: betA (PANA5342_2003).
Step 2: Betaine aldehyde <=> Betaine. Betaine aldehyde + NAD+ + H2O <=> Betaine + NADH + 2 H+ (R02565, EC 1.2.1.8). Catalysed by betaine-aldehyde dehydrogenase: betB (PANA5342_2004). Alternatively: Betaine aldehyde + NADP+ + H2O <=> Betaine + NADPH + 2 H+ (R02566, EC 1.2.1.8). Catalysed by betaine-aldehyde dehydrogenase: betB.

Assimilatory nitrate reduction, nitrate => ammonia (module M00531, complete in this genome)
Step 1: Nitrate <=> Nitrite. Nitrite + Acceptor + H2O <=> Nitrate + Reduced acceptor (R00798, EC 1.7.99.-). Catalysed by assimilatory nitrate reductase catalytic subunit: nasA (PANA5342_2551).
Step 2: Nitrite <=> Ammonia. Ammonia + 3 NAD+ + 2 H2O <=> Nitrite + 3 NADH + 3 H+ (R00787, EC 1.7.1.4). Catalysed by nitrite reductase [NAD(P)H]: nasB (PANA5342_2552). Alternatively: Ammonia + 3 NADP+ + 2 H2O <=> Nitrite + 3 NADPH + 3 H+ (R00789, EC 1.7.1.4). Catalysed by nitrite reductase [NAD(P)H]: nasB.

Phosphatidylethanolamine (PE) biosynthesis, PA => PS => PE (module M00093, complete in this genome)
Step 1: Phosphatidate <=> CDP-diacylglycerol. CTP + Phosphatidate <=> Diphosphate + CDP-diacylglycerol (R01799, EC 2.7.7.41). Catalysed by phosphatidate cytidylyltransferase: cdsA (PANA5342_3509).
Step 2: CDP-diacylglycerol <=> Phosphatidylserine. CDP-diacylglycerol + L-Serine <=> CMP + Phosphatidylserine (R01800, EC 2.7.8.8). Catalysed by CDP-diacylglycerol---serine O-phosphatidyltransferase: pssA (PANA5342_1030).
Step 3: Phosphatidylserine <=> Phosphatidylethanolamine. Phosphatidylserine <=> Phosphatidylethanolamine + CO2 (R02055, EC 4.1.1.65). Catalysed by phosphatidylserine decarboxylase: psd (PANA5342_0499).

Arginine biosynthesis, ornithine => arginine (module M00844, complete in this genome)
Step 1: Carbamoyl phosphate + L-Ornithine <=> L-Citrulline. Carbamoyl phosphate + L-Ornithine <=> Orthophosphate + L-Citrulline (R01398, EC 2.1.3.3). Catalysed by ornithine carbamoyltransferase: argI (PANA5342_3809).
Step 2: L-Citrulline + L-Aspartate <=> N-(L-Arginino)succinate. ATP + L-Citrulline + L-Aspartate <=> AMP + Diphosphate + N-(L-Arginino)succinate (R01954, EC 6.3.4.5). Catalysed by argininosuccinate synthase: argG (PANA5342_0196).
Step 3: N-(L-Arginino)succinate <=> L-Arginine + Fumarate. N-(L-Arginino)succinate <=> Fumarate + L-Arginine (R01086, EC 4.3.2.1). Catalysed by argininosuccinate lyase: argH (PANA5342_0197).

Sulfoquinovose degradation, sulfoglycolytic Embden-Meyerhof pathway, beta-sulfoquinovose => (S)-DHPS (module M01049, complete in this genome)
Step 1: 6-Sulfo-beta-D-quinovose <=> 6-Deoxy-6-sulfo-D-fructose (R10765, EC 5.3.1.31). Catalysed by sulfoquinovose isomerase: yihS (PANA5342_0556).
Step 2: 6-Deoxy-6-sulfo-D-fructose <=> 6-Deoxy-6-sulfo-D-fructose 1-phosphate. ATP + 6-Deoxy-6-sulfo-D-fructose <=> ADP + 6-Deoxy-6-sulfo-D-fructose 1-phosphate (R10970, EC 2.7.1.184). Catalysed by sulfofructose kinase: yihV (PANA5342_0553).
Step 3: 6-Deoxy-6-sulfo-D-fructose 1-phosphate <=> (2S)-3-Sulfolactaldehyde. 6-Deoxy-6-sulfo-D-fructose 1-phosphate <=> Glycerone phosphate + (2S)-3-Sulfolactaldehyde (R10760, EC 4.1.2.57). Catalysed by sulfofructosephosphate aldolase: yihT (PANA5342_0555).
Step 4: (2S)-3-Sulfolactaldehyde <=> (2S)-2,3-Dihydroxypropane-1-sulfonate. (2S)-2,3-Dihydroxypropane-1-sulfonate + NAD+ <=> (2S)-3-Sulfolactaldehyde + NADH + H+ (R10719, EC 1.1.1.373). Catalysed by 4-hydroxybutyrate dehydrogenase / sulfolactaldehyde 3-reductase: yihU (PANA5342_0554).

GDP-Man biosynthesis, Fru-6P => GDP-Man (module M01000, complete in this genome)
Step 1: D-Fructose 6-phosphate <=> D-Mannose 6-phosphate. D-Mannose 6-phosphate <=> D-Fructose 6-phosphate (R00772, EC 5.3.1.8). Catalysed by mannose-6-phosphate isomerase: manA (PANA5342_2369).
Step 2: D-Mannose 6-phosphate <=> D-Mannose 1-phosphate (R01818, EC 5.4.2.8). Catalysed by phosphomannomutase: manB (PANA5342_1604).
Step 3: D-Mannose 1-phosphate <=> GDP-mannose. GTP + D-Mannose 1-phosphate <=> Diphosphate + GDP-mannose (R00885, EC 2.7.7.13). Catalysed by mannose-1-phosphate guanylyltransferase: manC (PANA5342_1602).

Cysteine biosynthesis, serine => cysteine (module M00021, complete in this genome)
Step 1: L-Serine <=> O-Acetyl-L-serine. L-Serine + Acetyl-CoA <=> O-Acetyl-L-serine + CoA (R00586, EC 2.3.1.30). Catalysed by serine O-acetyltransferase: cysE (PANA5342_0159).
Step 2: O-Acetyl-L-serine + Hydrogen sulfide <=> L-Cysteine. O-Acetyl-L-serine + Hydrogen sulfide <=> L-Cysteine + Acetate (R00897, EC 2.5.1.47). Catalysed by cysteine synthase: cysK (PANA5342_1286).

Glutathione biosynthesis, glutamate => glutathione (module M00118, complete in this genome)
Step 1: L-Glutamate <=> gamma-L-Glutamyl-L-cysteine. ATP + L-Glutamate + L-Cysteine <=> ADP + Orthophosphate + gamma-L-Glutamyl-L-cysteine (R00894, EC 6.3.2.2). Catalysed by glutamate---cysteine ligase: gshA (PANA5342_1007).
Step 2: gamma-L-Glutamyl-L-cysteine <=> Glutathione. ATP + gamma-L-Glutamyl-L-cysteine + Glycine <=> ADP + Orthophosphate + Glutathione (R00497, EC 6.3.2.3). Catalysed by glutathione synthase: gshB (PANA5342_0857).

Phosphate acetyltransferase-acetate kinase pathway, acetyl-CoA => acetate (module M00579, complete in this genome)
Step 1: Acetyl-CoA <=> Acetyl phosphate. Acetyl-CoA + Orthophosphate <=> CoA + Acetyl phosphate (R00230, EC 2.3.1.8). Catalysed by phosphate acetyltransferase: pta (PANA5342_1411).
Step 2: Acetyl phosphate <=> Acetate. ATP + Acetate <=> ADP + Acetyl phosphate (R00315, EC 2.7.2.1). Catalysed by acetate kinase: ackA (PANA5342_1412).

Glycogen degradation, glycogen => glucose-6P (module M00855, complete in this genome)
Step 1: Starch <=> D-Glucose 1-phosphate. Starch + Orthophosphate <=> Amylose + D-Glucose 1-phosphate (R02111, EC 2.4.1.1). Catalysed by glycogen phosphorylase: glgP (PANA5342_0348), malP1 (PANA5342_0353), malP3 (PANA5342_2273); 4-alpha-glucanotransferase: malQ1 (PANA5342_0354), malQ3 (PANA5342_2274); glycogen debranching enzyme: glgX1 (PANA5342_0345).
Step 2: D-Glucose 1-phosphate <=> D-Glucose 6-phosphate (R08639, EC 5.4.2.2). Catalysed by phosphoglucomutase: pgm.

Proline degradation, proline => glutamate (module M00970, complete in this genome)
Step 1: L-Proline <=> (S)-1-Pyrroline-5-carboxylate. L-Proline + Quinone <=> (S)-1-Pyrroline-5-carboxylate + Hydroquinone (R01253, EC 1.5.5.2). Catalysed by RHH-type transcriptional regulator, proline utilization regulon repressor / proline dehydrogenase / delta 1-pyrroline-5-carboxylate dehydrogenase: putA (PANA5342_1847).
Step 2: (S)-1-Pyrroline-5-carboxylate <=> L-Glutamate 5-semialdehyde. L-Glutamate 5-semialdehyde <=> (S)-1-Pyrroline-5-carboxylate + H2O (R03314). Non-enzymatic.
Step 3: L-Glutamate 5-semialdehyde <=> L-Glutamate. L-Glutamate 5-semialdehyde + NADP+ + H2O <=> L-Glutamate + NADPH + H+ (R13148, EC 1.2.1.88). Catalysed by RHH-type transcriptional regulator, proline utilization regulon repressor / proline dehydrogenase / delta 1-pyrroline-5-carboxylate dehydrogenase: putA.

GDP-L-Fuc biosynthesis, GDP-Man => GDP-L-Fuc (module M01016, complete in this genome)
Step 1: GDP-mannose <=> GDP-4-dehydro-6-deoxy-D-mannose. GDP-mannose <=> GDP-4-dehydro-6-deoxy-D-mannose + H2O (R00888, EC 4.2.1.47). Catalysed by GDPmannose 4,6-dehydratase: gca (PANA5342_1600).
Step 2: GDP-4-dehydro-6-deoxy-D-mannose <=> GDP-L-fucose. GDP-L-fucose + NADP+ <=> GDP-4-dehydro-6-deoxy-D-mannose + NADPH + H+ (R05692, EC 1.1.1.271). Catalysed by GDP-L-fucose synthase: PANA5342_1601.

UDP-ManNAcA biosynthesis, UDP-GlcNAc => UDP-ManNAcA (module M01014, complete in this genome)
Step 1: UDP-N-acetyl-alpha-D-glucosamine <=> UDP-N-acetyl-D-mannosamine (R00420, EC 5.1.3.14). Catalysed by UDP-N-acetylglucosamine 2-epimerase (non-hydrolysing): wecB (PANA5342_4276).
Step 2: UDP-N-acetyl-D-mannosamine <=> UDP-N-acetyl-D-mannosaminouronate. UDP-N-acetyl-D-mannosamine + 2 NAD+ + H2O <=> UDP-N-acetyl-D-mannosaminouronate + 2 NADH + 2 H+ (R03317, EC 1.1.1.336). Catalysed by UDP-N-acetyl-D-mannosaminuronic acid dehydrogenase: wecC (PANA5342_4275).

Reductive pentose phosphate cycle (Calvin cycle) (module M00165, partly present)
Step 1: CO2 + D-Ribulose 1,5-bisphosphate <=> 3-Phospho-D-glycerate. Reaction R00024. No gene is listed for this step.
Step 2: 3-Phospho-D-glycerate <=> 3-Phospho-D-glyceroyl phosphate. Reaction R01512 (pgk), as in step 7 of module M00001.
Step 3: 3-Phospho-D-glyceroyl phosphate <=> D-Glyceraldehyde 3-phosphate. Reaction R01061 (gapA), as in step 6 of module M00001.
Step 4: D-Glyceraldehyde 3-phosphate <=> Glycerone phosphate. Reaction R01015 (tpiA), as in step 5 of module M00001.
Step 5: D-Glyceraldehyde 3-phosphate + Glycerone phosphate <=> D-Fructose 1,6-bisphosphate. Reaction R01068 (cbbA, fba1, fba3, fbaA1, PANA5342_1713, fbaA3), as in step 4 of module M00001.
Step 6: D-Fructose 1,6-bisphosphate <=> D-Fructose 6-phosphate. Reaction R00762 (glpX, fbp), as in step 8 of module M00003.
Step 7: D-Fructose 6-phosphate + D-Glyceraldehyde 3-phosphate <=> D-Erythrose 4-phosphate + D-Xylulose 5-phosphate. Reaction R01067 (tktA1, tktA3, tktA5, tktB), as in step 8 of module M00004.
Step 8: D-Erythrose 4-phosphate + Glycerone phosphate <=> Sedoheptulose 1,7-bisphosphate. Sedoheptulose 1,7-bisphosphate <=> Glycerone phosphate + D-Erythrose 4-phosphate (R01829, EC 4.1.2.13). Catalysed by fructose-bisphosphate aldolase, class II: cbbA, fba1, fba3, fbaA1, PANA5342_1713, fbaA3.
Step 9: From the product of step 7: D-Erythrose 4-phosphate + D-Fructose 6-phosphate <=> Sedoheptulose 7-phosphate + D-Glyceraldehyde 3-phosphate. Reaction R08575 (talA, talB), as in step 7 of module M00004.
Step 10: From the product of step 8: Sedoheptulose 1,7-bisphosphate <=> Sedoheptulose 7-phosphate. Reaction R01845. No gene is listed for this step.
Step 11: Sedoheptulose 7-phosphate + D-Glyceraldehyde 3-phosphate <=> D-Ribose 5-phosphate + D-Xylulose 5-phosphate. Reaction R01641 (tktA1, tktA3, tktA5, tktB), as in step 6 of module M00004.
Step 12: D-Ribose 5-phosphate <=> D-Ribulose 5-phosphate. Reaction R01056 (rpiA), as in step 5 of module M00004.
Step 13: From the product of step 11: D-Xylulose 5-phosphate <=> D-Ribulose 5-phosphate. Reaction R01529 (rpe), as in step 4 of module M00004.
Step 14: D-Ribulose 5-phosphate <=> D-Ribulose 1,5-bisphosphate. ATP + D-Ribulose 5-phosphate <=> ADP + D-Ribulose 1,5-bisphosphate (R01523, EC 2.7.1.19). Catalysed by phosphoribulokinase: prkB (PANA5342_0394).

Methionine salvage pathway (module M00034, partly present)
Step 1: L-Methionine <=> S-Adenosyl-L-methionine. Orthophosphate + Diphosphate + S-Adenosyl-L-methionine <=> ATP + L-Methionine + H2O (R00177, EC 2.5.1.6). Catalysed by S-adenosylmethionine synthetase: metK (PANA5342_0864).
Step 2: S-Adenosyl-L-methionine <=> S-Adenosylmethioninamine. Reaction R00178 (speD), as in step 3 of module M00133.
Step 3: S-Adenosylmethioninamine <=> 5'-Methylthioadenosine. Reaction R01920 (speE), as in step 4 of module M00133.
Step 4: 5'-Methylthioadenosine <=> 5-Methylthio-D-ribose. 5'-Methylthioadenosine + H2O <=> Adenine + 5-Methylthio-D-ribose (R01401, EC 3.2.2.9). Catalysed by adenosylhomocysteine nucleosidase: pfs (PANA5342_3524).
Step 5: 5-Methylthio-D-ribose <=> S-Methyl-5-thio-D-ribose 1-phosphate. ATP + 5-Methylthio-D-ribose <=> ADP + S-Methyl-5-thio-D-ribose 1-phosphate (R04143, EC 2.7.1.100). Catalysed by 5-methylthioribose kinase: mtnK (PANA5342_3433).
  Alternative to steps 4-5: 5'-Methylthioadenosine <=> S-Methyl-5-thio-D-ribose 1-phosphate. 5'-Methylthioadenosine + Orthophosphate <=> Adenine + S-Methyl-5-thio-D-ribose 1-phosphate (R01402, EC 2.4.2.28). Catalysed by purine-nucleoside/S-methyl-5'-thioadenosine phosphorylase / adenosine deaminase: PANA5342_0606, yfiH.
Step 6: S-Methyl-5-thio-D-ribose 1-phosphate <=> S-Methyl-5-thio-D-ribulose 1-phosphate (R04420, EC 5.3.1.23). Catalysed by methylthioribose-1-phosphate isomerase: eif (PANA5342_3434).
Step 7: S-Methyl-5-thio-D-ribulose 1-phosphate <=> 2,3-Diketo-5-methylthiopentyl-1-phosphate. S-Methyl-5-thio-D-ribulose 1-phosphate <=> 2,3-Diketo-5-methylthiopentyl-1-phosphate + H2O (R07392, EC 4.2.1.109). Catalysed by methylthioribulose-1-phosphate dehydratase: apiP (PANA5342_3436).
Step 8: 2,3-Diketo-5-methylthiopentyl-1-phosphate <=> 2-Hydroxy-3-keto-5-methylthiopentenyl-1-phosphate. Reaction R07393. No gene is listed for this step.
Step 9: 2-Hydroxy-3-keto-5-methylthiopentenyl-1-phosphate <=> 1,2-Dihydroxy-5-(methylthio)pent-1-en-3-one. Reaction R07394. No gene is listed for this step.
Step 10: 1,2-Dihydroxy-5-(methylthio)pent-1-en-3-one <=> 4-Methylthio-2-oxobutanoic acid. 1,2-Dihydroxy-5-(methylthio)pent-1-en-3-one + Oxygen <=> 4-Methylthio-2-oxobutanoic acid + Formate (R07364, EC 1.13.11.54). Catalysed by 1,2-dihydroxy-3-keto-5-methylthiopentene dioxygenase: PANA5342_3435.
Step 11: 4-Methylthio-2-oxobutanoic acid <=> L-Methionine. 4-Methylthio-2-oxobutanoic acid + L-Glutamate <=> L-Methionine + 2-Oxoglutarate (R07396, EC 2.6.1.57). Catalysed by aromatic-amino-acid transaminase: tyrB.

Reductive citrate cycle (Arnon-Buchanan cycle) (module M00173, partly present)
Step 1: Acetyl-CoA <=> Pyruvate. Reaction R01196 or R10866. No gene is listed for this step.
Step 2: Pyruvate <=> Phosphoenolpyruvate. ATP + Pyruvate + H2O <=> AMP + Phosphoenolpyruvate + Orthophosphate (R00199, EC 2.7.9.2). Catalysed by pyruvate, water dikinase: ppsA (PANA5342_2504).
Step 3: Phosphoenolpyruvate <=> Oxaloacetate. Orthophosphate + Oxaloacetate <=> H2O + Phosphoenolpyruvate + CO2 (R00345, EC 4.1.1.31). Catalysed by phosphoenolpyruvate carboxylase: ppc (PANA5342_0192).
Step 4: Oxaloacetate <=> (S)-Malate. Reaction R00342 (mdh), as in step 10 of module M00009.
Step 5: (S)-Malate <=> Fumarate. Reaction R01082 (fumB, fumC), as in step 9 of module M00009.
Step 6: Fumarate <=> Succinate. Reaction R02164 (sdhA, sdhB, sdhC, sdhD), as in step 8 of module M00009. Alternatively: Succinate + NAD+ <=> Fumarate + NADH + H+ (R00402, EC 1.3.1.6). Catalysed by fumarate reductase (NADH): PANA5342_p10276.
Step 7: Succinate <=> Succinyl-CoA. Reaction R00405 (sucD, sucC), as in step 7 of module M00009.
Step 8: Succinyl-CoA <=> 2-Oxoglutarate. Reaction R01197. No gene is listed for this step.
Step 9: 2-Oxoglutarate <=> Isocitrate. Reaction R00267 (icdA), as in step 3 of module M00009.
Step 10: Isocitrate <=> cis-Aconitate. Reaction R01900 (acnA, acnB), as in step 2 of module M00009.
Step 11: cis-Aconitate <=> Citrate. Reaction R01325 (acnA, acnB), as in step 2 of module M00009.
Step 12: Citrate <=> (3S)-Citryl-CoA. Reaction R01322. No gene is listed for this step.
Step 13: (3S)-Citryl-CoA <=> Oxaloacetate + Acetyl-CoA. Reaction R00354. No gene is listed for this step.

Thiamine biosynthesis, prokaryotes, AIR (+ DXP/glycine) => TMP/TPP (module M00895, partly present)
Step 1: Sulfur-carrier protein <=> Adenylyl-[sulfur-carrier protein]. Reaction R07459. No gene is listed for this step.
Step 2: Adenylyl-[sulfur-carrier protein] <=> Thiocarboxy-[sulfur-carrier protein]. [Enzyme]-S-sulfanylcysteine + Adenylyl-[sulfur-carrier protein] + Reduced acceptor <=> AMP + Thiocarboxy-[sulfur-carrier protein] + [Enzyme]-cysteine + Acceptor (R07461, EC 2.8.1.4). Catalysed by tRNA uracil 4-sulfurtransferase: thiI (PANA5342_3322).
Step 3: New starting compound: Glycine <=> Iminoglycine. Glycine + Oxygen <=> Iminoglycine + Hydrogen peroxide (R07463, EC 1.4.3.19). Catalysed by glycine oxidase: thiO (PANA5342_p10316).
Step 4: 1-Deoxy-D-xylulose 5-phosphate + Iminoglycine + Thiocarboxy-[sulfur-carrier protein] <=> 2-[(2R,5Z)-2-Carboxy-4-methylthiazol-5(2H)-ylidene]ethyl phosphate. 1-Deoxy-D-xylulose 5-phosphate + Iminoglycine + Thiocarboxy-[sulfur-carrier protein] <=> 2-[(2R,5Z)-2-Carboxy-4-methylthiazol-5(2H)-ylidene]ethyl phosphate + Sulfur-carrier protein + 2 H2O (R10247, EC 2.8.1.10). Catalysed by thiazole synthase: thiG (PANA5342_p10314).
Step 5: 2-[(2R,5Z)-2-Carboxy-4-methylthiazol-5(2H)-ylidene]ethyl phosphate <=> 2-(2-Carboxy-4-methylthiazol-5-yl)ethyl phosphate. Reaction R09977. No gene is listed for this step.
Step 6: New starting compound: Aminoimidazole ribotide <=> 4-Amino-2-methyl-5-(phosphooxymethyl)pyrimidine. Aminoimidazole ribotide + S-Adenosyl-L-methionine <=> 4-Amino-2-methyl-5-(phosphooxymethyl)pyrimidine + 5'-Deoxyadenosine + L-Methionine + Formate + CO (R03472, EC 4.1.99.17). Catalysed by phosphomethylpyrimidine synthase: thiC (PANA5342_4206).
Step 7: 4-Amino-2-methyl-5-(phosphooxymethyl)pyrimidine <=> 4-Amino-5-hydroxymethyl-2-methylpyrimidine diphosphate. Reaction R04509 (thiD), as in step 3 of module M00899.
Step 8: 4-Amino-5-hydroxymethyl-2-methylpyrimidine diphosphate + 2-(2-Carboxy-4-methylthiazol-5-yl)ethyl phosphate <=> Thiamin monophosphate. 4-Amino-5-hydroxymethyl-2-methylpyrimidine diphosphate + 2-(2-Carboxy-4-methylthiazol-5-yl)ethyl phosphate <=> Thiamin monophosphate + Diphosphate + CO2 (R10712, EC 2.5.1.3). Catalysed by thiamine-phosphate pyrophosphorylase: thiE.
Step 9: Thiamin monophosphate <=> Thiamin diphosphate. ATP + Thiamin monophosphate <=> ADP + Thiamin diphosphate (R00617, EC 2.7.4.16). Catalysed by thiamine-monophosphate kinase: thiL (PANA5342_3328).

Formaldehyde assimilation, serine pathway (module M00346, partly present)
Step 1: Glycine <=> L-Serine. 5,10-Methylenetetrahydrofolate + Glycine + H2O <=> Tetrahydrofolate + L-Serine (R00945, EC 2.1.2.1). Catalysed by glycine hydroxymethyltransferase: glyA1 (PANA5342_1167), glyA3 (PANA5342_2587).
Step 2: L-Serine <=> Hydroxypyruvate. Reaction R00588. No gene is listed for this step.
Step 3: Hydroxypyruvate <=> D-Glycerate. D-Glycerate + NAD+ <=> Hydroxypyruvate + NADH + H+ (R01388, EC 1.1.1.29, 1.1.1.81). Catalysed by glycerate dehydrogenase: PANA5342_p10294; glyoxylate/hydroxypyruvate/2-ketogluconate reductase: tkrA (PANA5342_0014); glyoxylate/hydroxypyruvate reductase: PANA5342_1686, ycdW (PANA5342_2668).
Step 4: D-Glycerate <=> 2-Phospho-D-glycerate. D-Glycerate + ATP <=> 2-Phospho-D-glycerate + ADP (R08572, EC 2.7.1.165). Catalysed by glycerate 2-kinase: garK (PANA5342_0952).
Step 5: 2-Phospho-D-glycerate <=> Phosphoenolpyruvate. Reaction R00658 (eno1, eno3), as in step 9 of module M00001.
Step 6: Phosphoenolpyruvate <=> Oxaloacetate. Reaction R00345 (ppc), as in step 3 of module M00173.
Step 7: Oxaloacetate <=> (S)-Malate. Reaction R00342 (mdh), as in step 10 of module M00009.
Step 8: (S)-Malate <=> L-Malyl-CoA. Reaction R01256. No gene is listed for this step.
Step 9: L-Malyl-CoA <=> Glyoxylate. Reaction R00473. No gene is listed for this step.
Step 10: Glyoxylate <=> Glycine. Reaction R00588. No gene is listed for this step.

Methylcitrate cycle (module M00982, partly present)
Step 1: Oxaloacetate + Propanoyl-CoA <=> 2-Methylcitrate. Reaction R00931. No gene is listed for this step.
Step 2: 2-Methylcitrate <=> 2-Methyl-trans-aconitate. Reaction R11263. No gene is listed for this step.
Step 3: 2-Methyl-trans-aconitate <=> (Z)-But-2-ene-1,2,3-tricarboxylate. Reaction R11264. No gene is listed for this step.
Step 4: (Z)-But-2-ene-1,2,3-tricarboxylate <=> (2S,3R)-3-Hydroxybutane-1,2,3-tricarboxylate. (2S,3R)-3-Hydroxybutane-1,2,3-tricarboxylate <=> (Z)-But-2-ene-1,2,3-tricarboxylate + H2O (R04425, EC 4.2.1.99). Catalysed by aconitate hydratase 2 / 2-methylisocitrate dehydratase: acnB; aconitate hydratase A / 2-methylisocitrate dehydratase: acnA.
Step 5: (2S,3R)-3-Hydroxybutane-1,2,3-tricarboxylate <=> Succinate. (2S,3R)-3-Hydroxybutane-1,2,3-tricarboxylate <=> Pyruvate + Succinate (R00409, EC 4.1.3.30). Catalysed by isocitrate/methylisocitrate lyase: aceA.
